645462.3 (emmamglass/PATHGENN): Glyoxylate and dicarboxylate metabolism
Organism: Clostridioides difficile CD196
9 reactions and 17 genes.
The model file names no subsystems; reactions are grouped by the subsystem or pathway that their identifiers have in BiGG, VMH, KEGG or MetaCyc, so a group may be only a fragment of its pathway.
The model names genes by KEGG entries, such as cdf:CD630_07290. These are probably homologs, not this organism's own genes.

1. Aminomethyltransferase (rxn19763_c), EC 1.4.4.2, 1.8.1.4, 2.1.2.10
   NAD + Glycine + Tetrahydrofolate <-> NADH + CO2 + NH3 + 5-10-Methylenetetrahydrofolate  (cytosol)
   Genes: cdf:CD630_07290 or cdc:CD196_1580 or cdc:CD196_1581 or cdc:CD196_0040 or cdc:CD196_0669

2. Oxalate Decarboxylase (rxn34248_c), EC 4.1.1.2
   Oxalate + H+ -> CO2 + Formate  (cytosol)
   Genes: bbar:RHAL1_03023

3. Nad+ Oxidoreductase (rxn33328_c), EC 1.17.1.9, 1.2.1.2
   NAD + Formate -> NADH + CO2  (cytosol)
   Genes: laqu:R2C4_16760 or tos:Theos_1375 or colw:A3Q33_18170 or clg:Calag_1200

4. Phosphoglycolate Phosphatase, Glyoxysomal (rxn35247_c), EC 3.1.3.18
   2-Phosphoglycolate + H2O -> Phosphate + Glycolate  (cytosol)
   Genes: cdc:CD196_2412 or cdc:CD196_3397

5. (S)-2-Hydroxy-Acid Oxidase (rxn34231_c), EC 1.1.3.15
   O2 + Glycolate -> H2O2 + Glyoxalate  (cytosol)
   Genes: bts:Btus_1991 or cdf:CD630_11730

6. 2-Keto-4-Hydroxyglutaric Aldolase (rxn18964_c), EC 4.1.3.16, 4.1.3.42
   4-Hydroxy-2-oxoglutarate <-> Pyruvate + Glyoxalate  (cytosol)
   Genes: cdc:CD196_3441

7. CAT (rxn31381_c), EC 1.11.1.21, 1.11.1.6
   2 H2O2 -> 2 H2O + O2  (cytosol)
   Genes: rsa:RSal33209_0845

8. (R)-Glycerate:NADP+ oxidoreductase (rxn01281_c), EC 1.1.1.60
   NADP + Glycerate <-> NADPH + H+ + Tartronate semialdehyde  (cytosol)
   Genes: cdc:CD196_2655

9. 2-Hydroxy-3-Oxopropionate Reductase (rxn34233_c), EC 1.1.1.60
   NAD + Glycerate <-> NADH + H+ + Tartronate semialdehyde  (cytosol)
   Genes: cdc:CD196_2655

Genes: bts:Btus_1991, cdf:CD630_11730, cdf:CD630_07290, cdc:CD196_1580, cdc:CD196_1581, cdc:CD196_0040, cdc:CD196_0669, bbar:RHAL1_03023, cdc:CD196_2412, cdc:CD196_3397, laqu:R2C4_16760, tos:Theos_1375, colw:A3Q33_18170, clg:Calag_1200, rsa:RSal33209_0845, cdc:CD196_2655, cdc:CD196_3441